THRBIOSYN-GS in an organism or community that the file does not name
Subsystem of filtered-Reactions.tbl (DriesClose/Validation-PaRMMoSaHN), a genome-scale metabolic model of an organism or community that the file does not name. It holds 4 reactions and 3 genes.

- ATP + L-Aspartate <=> ADP + 4-Phospho-L-aspartate in the cytosol. ATP:L-aspartate 4-phosphotransferase (EC 2.7.2.4), encoded by OCPOBL_13470.
- Phosphate + NADP + L-Aspartate4-semialdehyde <=> H+ + NADPH + 4-Phospho-L-aspartate in the cytosol. L-Aspartate-4-semialdehyde:NADP+ oxidoreductase (phosphorylating) (EC 1.2.1.11), encoded by OCPOBL_04225.
- H+ + NADH + L-Aspartate4-semialdehyde => NAD + L-Homoserine in the cytosol. L-Homoserine:NAD+ oxidoreductase (EC 1.1.1.3), encoded by OCPOBL_11280.
- H+ + NADPH + L-Aspartate4-semialdehyde => NADP + L-Homoserine in the cytosol. L-Homoserine:NADP+ oxidoreductase (EC 1.1.1.3), encoded by OCPOBL_11280.